output_orthofinder_from_creinhardtii (svooss/iSO1949_N_oceanica-GEM): Sphingolipid metabolism
Organism: Chlamydomonas reinhardtii
9 reactions and 15 genes.

reaction | equation | compartment | EC | gene rule | PMID
SERPT: serine C-palmitoyltransferase | Palmitoyl-CoA (n-C16:0CoA) + L-Serine + H+ → 3-Dehydrosphinganine + Coenzyme A + CO2 | cytosol | 2.3.1.50 | Cre03.g146507.t1.1 and Cre04.g230144.t1.1 | -
3DSPHR: 3-dehydrosphinganine reductase | 3-Dehydrosphinganine + Nicotinamide adenine dinucleotide phosphate - reduced + H+ → Sphinganine + Nicotinamide adenine dinucleotide phosphate | cytosol | 1.1.1.102 | Cre17.g702750.t1.2 | -
SGor: sphinganine oxidoreductase | Sphinganine + Flavin adenine dinucleotide oxidized ⇌ Flavin adenine dinucleotide reduced + Sphingosine | cytosol | - | Cre12.g528550.t1.1 or Cre17.g720950.t1.1 | -
SPHK21: sphingosine kinase | Sphingosine + ATP → Sphingosine 1-phosphate + ADP + H+ | cytosol | - | Cre12.g530550.t1.1 or Cre10.g448650.t1.1 or Cre09.g393691.t1.1 | -
SGPL13: sphingosine 1-phosphate aldolase | Sphingosine 1-phosphate → Ethanolamine phosphate + Hexadecenal | cytosol | - | Cre03.g155051.t1.1 | -
SPHINGSAT: Palmitoyl-CoA:sphingosine N-acyltransferase | Palmitoyl-CoA (n-C16:0CoA) + Sphingosine → Coenzyme A + Ceramide + H+ | cytosol | - | Cre17.g726400.t1.1 or Cre09.g401100.t1.2 or Cre12.g514300.t1.2 or Cre12.g504050.t1.1 or Cre12.g514000.t1.2 or Cre09.g400516.t1.1 | -
SLCBK1: sphinganine kinase | ATP + Sphinganine → ADP + Sphinganine 1-phosphate + H+ | cytosol | 2.7.1.91 | Cre12.g530550.t1.1 or Cre10.g448650.t1.1 or Cre09.g393691.t1.1 | -
SGPL11: sphinganine 1-phosphate aldolase | Sphinganine 1-phosphate → Ethanolamine phosphate + Hexadecanal | cytosol | - | Cre03.g155051.t1.1 | -
SPHGNAT: Palmitoyl-CoA:sphingosine N-acyltransferase | Palmitoyl-CoA (n-C16:0CoA) + Sphinganine → Coenzyme A + Dihydroceramide + H+ | cytosol | - | Cre17.g726400.t1.1 or Cre09.g401100.t1.2 or Cre12.g514300.t1.2 or Cre12.g504050.t1.1 or Cre12.g514000.t1.2 or Cre09.g400516.t1.1 | -

Genes: Cre12.g528550.t1.1, Cre17.g720950.t1.1, Cre17.g702750.t1.2, Cre03.g146507.t1.1, Cre04.g230144.t1.1, Cre03.g155051.t1.1, Cre12.g530550.t1.1, Cre10.g448650.t1.1, Cre09.g393691.t1.1, Cre17.g726400.t1.1, Cre09.g401100.t1.2, Cre12.g514300.t1.2, Cre12.g504050.t1.1, Cre12.g514000.t1.2, Cre09.g400516.t1.1